Glycine and Serine Metabolism in an organism or community that the file does not name
Subsystem of D_piger (behzadk/ParaGEM), a genome-scale metabolic model of an organism or community that the file does not name. It holds 8 reactions and 8 genes.
The model file names no subsystems; reactions are grouped by the subsystem or pathway that their identifiers have in BiGG, VMH, KEGG or MetaCyc, so a group may be only a fragment of its pathway.

reaction | equation | compartment | EC | gene rule | PMID
AGTi: Alanine glyoxylate aminotransferase  irreversible | L-Alanine + Glyoxylate ⇌ Glycine + Pyruvate | cytosol | 2.6.1.44 | EEB34552_1 | -
GHMT2r: Glycine hydroxymethyltransferase, reversible | L-Serine + 5,6,7,8-Tetrahydrofolate ⇌ Glycine + H2O + 5,10-Methylenetetrahydrofolate | cytosol | 2.1.2.1 | EEB34886_1 | -
GLYAT: Glycine C-acetyltransferase | Acetyl-CoA + Glycine ⇌ L-2-Amino-3-oxobutanoate + CoA | cytosol | 2.3.1.37 | EEB32854_1 | -
GLYCK2: Glycerate kinase | ATP + (R)-Glycerate → D-Glycerate 2-phosphate + ADP + H+ | cytosol | 2.7.1.31 | EEB34015_1 | -
PGCD: Phosphoglycerate dehydrogenase | 3-Phospho-D-glycerate + NAD+ → 3-Phosphohydroxypyruvate + H+ + NADH | cytosol | 1.1.1.95 | EEB32942_1 | -
PSERT: Phosphoserine transaminase | 3-Phosphohydroxypyruvate + L-Glutamate → 2-Oxoglutarate + O-Phospho-L-serine | cytosol | 2.6.1.52 | - | -
PSP_L: Phosphoserine phosphatase (L-serine) | H2O + O-Phospho-L-serine → Phosphate + L-Serine | cytosol | 3.1.3.3 | EEB32445_1 | -
SERD_L: L-serine deaminase | L-Serine → Ammonium + Pyruvate | cytosol | 4.3.1.19 | EEB32339_1 or EEB35006_1 | -